Cardiolipin Biosynthesis CL(14:0/22:5(7Z,10Z,13Z,16Z,19Z)/20:2(11Z,14Z)/16:1(9Z)) (SMP0661754)

Organism: Rattus norvegicus
Category: Metabolite Pathway / Metabolic
Propagated by homology from SMP0221236

Summary:
Cardiolipin (CL) is an important component of the inner mitochondrial membrane where it constitutes about 20% of the total lipid composition. It is essential for the optimal function of numerous enzymes that are involved in mitochondrial energy metabolism (Wikipedia). Cardiolipin biosynthesis occurs mainly in the mitochondria, but there also exists an alternative synthesis route for CDP-diacylglycerol that takes place in the endoplasmic reticulum. This second route may supplement this pathway. All membrane-localized enzymes are coloured dark green in the image. First, dihydroxyacetone phosphate (or glycerone phosphate) from glycolysis is used by the cytosolic enzyme glycerol-3-phosphate dehydrogenase [NAD(+)] to synthesize sn-glycerol 3-phosphate. Second, the mitochondrial outer membrane enzyme glycerol-3-phosphate acyltransferase esterifies an acyl-group to the sn-1 position of sn-glycerol 3-phosphate to form 1-acyl-sn-glycerol 3-phosphate (lysophosphatidic acid or LPA). Third, the enzyme 1-acyl-sn-glycerol-3-phosphate acyltransferase converts LPA into phosphatidic acid (PA or 1,2-diacyl-sn-glycerol 3-phosphate) by esterifying an acyl-group to the sn-2 position of the glycerol backbone. PA is then transferred to the inner mitochondrial membrane to continue cardiolipin synthesis. Fourth, magnesium-dependent phosphatidate cytidylyltransferase catalyzes the conversion of PA into CDP-diacylglycerol. Fifth, CDP-diacylglycerol--glycerol-3-phosphate 3-phosphatidyltransferase synthesizes phosphatidylglycerophosphate (PGP). Sixth, phosphatidylglycerophosphatase and protein-tyrosine phosphatase dephosphorylates PGP to form phosphatidylglycerol (PG). Last, cardiolipin synthase catalyzes the synthesis of cardiolipin by transferring a phosphatidyl group from a second CDP-diacylglycerol to PG. It requires a divalent metal cation cofactor.

References:
PMID 15057822, PMID 22673903, PMID 15489334, PMID 15632090